Escherichia_6 (cgj-tang/MAMBO_MCMC_run): Nitrogen metabolism
Organism: an organism or community that the file does not name
5 reactions and 4 genes.
The model file names no subsystems; reactions are grouped by the subsystem or pathway that their identifiers have in BiGG, VMH, KEGG or MetaCyc, so a group may be only a fragment of its pathway.

reaction | equation | compartment | EC | gene rule | PMID
rxn03978_c0: ammonia:ferricytochrome-c oxidoreductase | 2 H2O + NH3 + 6 Cytochrome c3+ <-> 8 H+ + Nitrite + 6 Cytochrome c2+ | cytosol_0 | 1.7.2.2 | kb|g.3205.peg.1962 | -
rxn00568_c0: ammonium-hydroxide:NADP+ oxidoreductase | 3 NADH + 5 H+ + Nitrite -> 2 H2O + 3 NAD + NH3 | cytosol_0 | 1.6.6.-, 1.7.1.15, 1.7.1.4 | unknown genes and (kb|g.3205.peg.4861) | -
rxn00569_c0: ammonium-hydroxide:NAD(P)+ oxidoreductase | 3 NADPH + 5 H+ + Nitrite -> 2 H2O + 3 NADP + NH3 | cytosol_0 | 1.7.1.4 | kb|g.3205.peg.4861 | -
rxn00102_c0: Carbonic acid hydro-lyase | H+ + H2CO3 <-> H2O + CO2 | cytosol_0 | 4.2.1.1 | (kb|g.3205.peg.2229) or (kb|g.3205.peg.499) | -
rxn05064_c0: carbamate hydro-lyase | 2 H+ + Carbamate <-> CO2 + NH3 | cytosol_0 | 3.5.1.110, 4.2.1.104 | unknown gene | -